Generated by homology with MetaCyc database (JunGeng/Microbiota-D3): glycerol degradation to butanol
Organism: Streptococcus vestibularis ATCC 49124
5 reactions and 5 genes.

- D-glyceraldehyde 3-phosphate + NAD+ + phosphate ⇌ 3-phospho-D-glyceroyl-phosphate + NADH + H+ in the system. glyceraldehyde-3-phosphate dehydrogenase;NAD-dependent glyceraldehyde-3-phosphate dehydrogenase;NAD+-dependent glyceraldehyde-3-phosphate dehydrogenase;glyceraldehyde 3-phosphate dehydrogenase (EC 1.2.1.12), encoded by gap.
- ATP + 3-phospho-D-glycerate ⇌ ADP + 3-phospho-D-glyceroyl-phosphate in the system. phosphoglycerate kinase;3-phosphoglycerate kinase (EC 2.7.2.3), encoded by EL076_RS08720.
- 2-phospho-D-glycerate ⇌ phosphoenolpyruvate + H2O in the system. enolase;phosphoglycerate enolase;phosphopyruvate hydratase (EC 4.2.1.11), encoded by eno.
- ADP + phosphoenolpyruvate + H+ → ATP + pyruvate in the system. pyruvate kinase (EC 2.7.1.40), encoded by WP_003092634.1.
- D-glyceraldehyde 3-phosphate ⇌ glycerone phosphate in the system. triose phosphate isomerase;D-glyceraldehyde-3-phosphate aldose-ketose-isomerase;triosephosphate isomerase;triose-phosphate isomerase (EC 5.3.1.1), encoded by tpiA.

Genes: gap, eno, tpiA, EL076_RS08720, WP_003092634.1